A KEGG organism pathway
Organism: Staphylococcus aureus subsp. aureus SA957 (CA-MRSA) (Prokaryotes > Bacteria > Bacilli > Staphylococcus)
The steps and any description are KEGG's general ones. This genome's genes are matched to them by orthology.

## Reaction sequence 1
1. L-Glutamyl-tRNA(Glu) => (S)-4-Amino-5-oxopentanoate. L-Glutamyl-tRNA(Glu) + NADPH + H+ <=> (S)-4-Amino-5-oxopentanoate + tRNA(Glu) + NADP+ (R04109, EC 1.2.1.70). Catalysed by glutamyl-tRNA reductase: hemA (SA957_1617).
2. (S)-4-Amino-5-oxopentanoate => 5-Aminolevulinate. 5-Aminolevulinate <=> (S)-4-Amino-5-oxopentanoate (R02272, EC 5.4.3.8). Catalysed by glutamate-1-semialdehyde 2,1-aminomutase: hemL (SA957_1612), SA957_1788.
3. 5-Aminolevulinate => Porphobilinogen. 2 5-Aminolevulinate <=> Porphobilinogen + 2 H2O (R00036, EC 4.2.1.24). Catalysed by porphobilinogen synthase: hemB (SA957_1613).
4. Porphobilinogen => Hydroxymethylbilane. 4 Porphobilinogen + H2O <=> Hydroxymethylbilane + 4 Ammonia (R00084, EC 2.5.1.61). Catalysed by hydroxymethylbilane synthase: hemC (SA957_1615).
5. Hydroxymethylbilane => Uroporphyrinogen III. Hydroxymethylbilane <=> Uroporphyrinogen III + H2O (R03165, EC 4.2.1.75). Catalysed by uroporphyrinogen-III synthase: hemD (SA957_1614).
6. Uroporphyrinogen III => Coproporphyrinogen III. Uroporphyrinogen III <=> Coproporphyrinogen III + 4 CO2 (R03197, EC 4.1.1.37). Catalysed by uroporphyrinogen decarboxylase: hemE (SA957_1759).
7. Coproporphyrinogen III => Coproporphyrin III. Coproporphyrinogen III + 3 Oxygen <=> Coproporphyrin III + 3 Hydrogen peroxide (R04178, EC 1.3.3.15). Catalysed by protoporphyrinogen/coproporphyrinogen III oxidase: hemY (SA957_1757).
8. Coproporphyrin III => Fe-coproporphyrin III. Fe-coproporphyrin III + 2 H+ <=> Coproporphyrin III + Fe2+ (R11329, EC 4.99.1.9). Catalysed by protoporphyrin/coproporphyrin ferrochelatase: hemH (SA957_1758).
9. Fe-coproporphyrin III => Heme. Fe-coproporphyrin III + 2 Hydrogen peroxide <=> Heme + 2 CO2 + 4 H2O (R11522, EC 1.3.98.5). Catalysed by hydrogen peroxide-dependent heme synthase: SA957_0543.

## Reaction sequence 2 (genes listed for only part of it)
1. L-Glutamate => L-Glutamyl-tRNA(Glu). Reaction R05578. No gene is listed for this step.
2. L-Glutamyl-tRNA(Glu) => (S)-4-Amino-5-oxopentanoate. Reaction R04109 (hemA), as in step 1 of reaction sequence 1.
3. (S)-4-Amino-5-oxopentanoate => 5-Aminolevulinate. Reaction R02272 (hemL, SA957_1788), as in step 2 of reaction sequence 1.
4. 5-Aminolevulinate => Porphobilinogen. Reaction R00036 (hemB), as in step 3 of reaction sequence 1.
5. Porphobilinogen => Hydroxymethylbilane. Reaction R00084 (hemC), as in step 4 of reaction sequence 1.
6. Hydroxymethylbilane => Uroporphyrinogen III. Reaction R03165 (hemD), as in step 5 of reaction sequence 1.
7. Uroporphyrinogen III => Coproporphyrinogen III. Reaction R03197 (hemE), as in step 6 of reaction sequence 1.
8. Coproporphyrinogen III => Protoporphyrinogen IX. Reaction R03220 or R06895. No gene is listed for this step.
9. Protoporphyrinogen IX => Protoporphyrin. Protoporphyrinogen IX + 3 Oxygen <=> Protoporphyrin + 3 Hydrogen peroxide (R03222, EC 1.3.3.4). Catalysed by protoporphyrinogen/coproporphyrinogen III oxidase: hemY.
10. Protoporphyrin => Heme. Protoporphyrin + Fe2+ <=> Heme + 2 H+ (R00310, EC 4.98.1.1). Catalysed by protoporphyrin/coproporphyrin ferrochelatase: hemH.

## Reaction sequence 3 (genes listed for only part of it)
1. L-Glutamyl-tRNA(Glu) => (S)-4-Amino-5-oxopentanoate. Reaction R04109 (hemA), as in step 1 of reaction sequence 1.
2. (S)-4-Amino-5-oxopentanoate => 5-Aminolevulinate. Reaction R02272 (hemL, SA957_1788), as in step 2 of reaction sequence 1.
3. 5-Aminolevulinate => Porphobilinogen. Reaction R00036 (hemB), as in step 3 of reaction sequence 1.
4. Porphobilinogen => Hydroxymethylbilane. Reaction R00084 (hemC), as in step 4 of reaction sequence 1.
5. Hydroxymethylbilane => Uroporphyrinogen III. Reaction R03165 (hemD), as in step 5 of reaction sequence 1.
6. Uroporphyrinogen III => Precorrin 2. 2 S-Adenosyl-L-methionine + Uroporphyrinogen III <=> 2 S-Adenosyl-L-homocysteine + Precorrin 2 (R03194, EC 2.1.1.107). Catalysed by uroporphyrin-III C-methyltransferase: SA957_2231.
7. Precorrin 2 => Sirohydrochlorin. Precorrin 2 + NAD+ <=> Sirohydrochlorin + NADH + H+ (R03947, EC 1.3.1.76). Catalysed by precorrin-2 dehydrogenase: SA957_2458.
8. Sirohydrochlorin => Siroheme. Reaction R02864. No gene is listed for this step.

## Further reactions
Uroporphyrinogen I => Coproporphyrinogen I. Uroporphyrinogen I <=> Coproporphyrinogen I + 4 CO2 (R04972, EC 4.1.1.37). Catalysed by uroporphyrinogen decarboxylase: hemE.
Heme => Heme O. Heme + H2O + trans,trans-Farnesyl diphosphate <=> Heme O + Diphosphate (R07411, EC 2.5.1.141). Catalysed by heme o synthase: ctaB (SA957_1002).
Heme O => Heme A. Heme O + H2O + 2 Acceptor <=> Heme A + 2 Reduced acceptor (R07412, EC 1.17.99.9). Catalysed by heme a synthase: ctaA (SA957_1001).
Heme => 5-Oxo-delta-bilirubin + Fe2+. Heme + 5 Reduced acceptor + 4 Oxygen <=> 5-Oxo-delta-bilirubin + Fe2+ + Formaldehyde + 5 Acceptor + 4 H2O (R10468, EC 1.14.99.48). Catalysed by heme oxygenase (staphylobilin-producing): isdI (SA957_0147), isdG (SA957_1021).

The pathway described above: Porphyrin metabolism - Staphylococcus aureus subsp. aureus SA957 (CA-MRSA)
KEGG pathway sauu00860
Class: Metabolism > Metabolism of cofactors and vitamins

Porphyrins are a group of chemical compounds with the backbone ring structure consisting of four linked pyrrole units. Metal complexes of porphyrins, as well as those of corrinoids with the one-carbon shorter ring structure, play important biological roles. They include iron-containing heme, magnesium-containing chlorophyll, nickel-containing coenzyme F430 and cobalt-containing cobamide (such as vitamin B12 coenzyme) as shown in this map.

## Modules complete in this genome
Heme biosynthesis, bacteria, glutamyl-tRNA => coproporphyrin III => heme (M00926)
